# Cardiolipin Biosynthesis CL(18:1(11Z)/18:1(9Z)/22:5(7Z,10Z,13Z,16Z,19Z)/22:6(4Z,7Z,10Z,13Z,16Z,19Z)) (SMP0078859, PW079875)

Organism: Bos taurus
Category: Metabolic

## Description
Cardiolipin (CL) is an important component of the inner mitochondrial membrane where it constitutes about 20% of the total lipid composition. It is essential for the optimal function of numerous enzymes that are involved in mitochondrial energy metabolism. (Wikipedia) Cardiolipin biosynthesis occurs mainly in the mitochondria, but there also exists an alternative synthesis route for CDP-diacylglycerol that takes place in the endoplasmic reticulum. This second route may supplement this pathway. All membrane-localized enzymes are coloured dark green in the image. First, dihydroxyacetone phosphate (or glycerone phosphate) from glycolysis is used by the cytosolic enzyme glycerol-3-phosphate dehydrogenase [NAD(+)] to synthesize sn-glycerol 3-phosphate. Second, the mitochondrial outer membrane enzyme glycerol-3-phosphate acyltransferase esterifies an acyl-group to the sn-1 position of sn-glycerol 3-phosphate to form 1-acyl-sn-glycerol 3-phosphate (lysophosphatidic acid or LPA). Third, the enzyme 1-acyl-sn-glycerol-3-phosphate acyltransferase converts LPA into phosphatidic acid (PA or 1,2-diacyl-sn-glycerol 3-phosphate) by esterifying an acyl-group to the sn-2 position of the glycerol backbone. PA is then transferred to the inner mitochondrial membrane to continue cardiolipin synthesis. Fourth, magnesium-dependent phosphatidate cytidylyltransferase catalyzes the conversion of PA into CDP-diacylglycerol. Fifth, CDP-diacylglycerol--glycerol-3-phosphate 3-phosphatidyltransferase synthesizes phosphatidylglycerophosphate (PGP). Sixth, phosphatidylglycerophosphatase and protein-tyrosine phosphatase dephosphorylates PGP to form phosphatidylglycerol (PG). Last, cardiolipin synthase catalyzes the synthesis of cardiolipin by transferring a phosphatidyl group from a second CDP-diacylglycerol to PG. It requires a divalent metal cation cofactor.

## Reactions and transport
1. NADH + Dihydroxyacetone phosphate + Hydrogen Ion => NAD + Glycerol 3-phosphate; catalyst: Glycerol-3-phosphate dehydrogenase [NAD(+)], cytoplasmic (GPD1)
2. Glycerol 3-phosphate + cis-Vaccenoyl-CoA => Coenzyme A + LPA(18:1(11Z)/0:0); catalyst: Dihydroxyacetone phosphate acyltransferase (GNPAT)
3. Oleoyl-CoA + LPA(18:1(11Z)/0:0) => Coenzyme A + PA(18:1(11Z)/18:1(9Z)); catalyst: 1-acyl-sn-glycerol-3-phosphate acyltransferase delta (AGPAT4)
4. Transport: PA(18:1(11Z)/18:1(9Z)) [Mitochondrial Outer Membrane] => PA(18:1(11Z)/18:1(9Z)) [Mitochondrial Inner Membrane]
5. Cytidine triphosphate + PA(18:1(11Z)/18:1(9Z)) => CDP-DG(18:1(11Z)/18:1(9Z)) + Pyrophosphate; catalyst: Phosphatidate cytidylyltransferase 2 (CDS2); EC 2.7.7.41
6. CDP-DG(18:1(11Z)/18:1(9Z)) + Glycerol 3-phosphate => Cytidine monophosphate + PGP(18:1(11Z)/18:1(9Z)); catalyst: CDP-diacylglycerol--glycerol-3-phosphate 3-phosphatidyltransferase, mitochondrial (PGS1); EC 2.7.8.5
7. PGP(18:1(11Z)/18:1(9Z)) + Water => PG(18:1(11Z)/18:1(9Z)) + Phosphate; catalyst: Protein tyrosine phosphatase, mitochondrial 1 (PTPMT1)
8. PG(18:1(11Z)/18:1(9Z)) + CDP-DG(22:5(7Z,10Z,13Z,16Z,19Z)/22:6(4Z,7Z,10Z,13Z,16Z,19Z)) => Cytidine monophosphate + CL(18:1(11Z)/18:1(9Z)/22:5(7Z,10Z,13Z,16Z,19Z)/22:6(4Z,7Z,10Z,13Z,16Z,19Z)); catalyst: CRLS1 protein (CRLS1)

## Linked pathways
Glycolysis via Dihydroxyacetone phosphate

## Proteins
Glycerol-3-phosphate dehydrogenase [NAD(+)], cytoplasmic (GPD1, Q5EA88); Phosphatidate cytidylyltransferase 2 (CDS2, A0JNC1); Dihydroxyacetone phosphate acyltransferase (GNPAT, A4IF87); CDP-diacylglycerol--glycerol-3-phosphate 3-phosphatidyltransferase, mitochondrial (PGS1, Q2KJ28); CRLS1 protein (CRLS1, A5PJS7); Protein tyrosine phosphatase, mitochondrial 1 (PTPMT1, Q2NKZ7); 1-acyl-sn-glycerol-3-phosphate acyltransferase delta (AGPAT4, Q5E9R2)

## Metabolites
CDP-DG(18:1(11Z)/18:1(9Z)); CDP-DG(22:5(7Z,10Z,13Z,16Z,19Z)/22:6(4Z,7Z,10Z,13Z,16Z,19Z)); CL(18:1(11Z)/18:1(9Z)/22:5(7Z,10Z,13Z,16Z,19Z)/22:6(4Z,7Z,10Z,13Z,16Z,19Z)); Coenzyme A; Cytidine monophosphate; Cytidine triphosphate; Dihydroxyacetone phosphate; Glycerol 3-phosphate; Hydrogen Ion; LPA(18:1(11Z)/0:0); NAD; NADH; Oleoyl-CoA; PA(18:1(11Z)/18:1(9Z)); PG(18:1(11Z)/18:1(9Z)); PGP(18:1(11Z)/18:1(9Z)); Phosphate; Pyrophosphate; Water; cis-Vaccenoyl-CoA